Phenylalanine metabolism in an organism or community that the file does not name
Subsystem of Pseudomonas_E_qingdaonensis_S29_bc29_testmultiplegenomes (TheMEMOLab/SalmonMicrobialGenomeAtlas_SMGA), a genome-scale metabolic model of an organism or community that the file does not name. It holds 24 reactions and 54 genes.

- trans-Cinnamate + H+ + NADH + O2 -> cis-3-(3-carboxyethenyl)-3,5-cyclohexadiene-1,2-diol + NAD+ in the cytosol. Cinnamate dioxygenase (EC 1.14.12.19), encoded by Pseudomonas_E_qingdaonensis_S29_bc29__testmultiplegenomes.RAST.CDS.1063 or Pseudomonas_E_qingdaonensis_S29_bc29__testmultiplegenomes.RAST.CDS.1065 or Pseudomonas_E_qingdaonensis_S29_bc29__testmultiplegenomes.RAST.CDS.1064.
- cis-3-(3-carboxyethenyl)-3,5-cyclohexadiene-1,2-diol + NAD+ -> 2,3-dihydroxicinnamic acid + H+ + NADH in the cytosol. 2,3-dihydroxycinnamate dehydrogenase (EC 1.3.1.87), encoded by Pseudomonas_E_qingdaonensis_S29_bc29__testmultiplegenomes.RAST.CDS.1066.
- D-Erythrose 4-phosphate + H2O + Phosphoenolpyruvate -> 2-Dehydro-3-deoxy-D-arabino-heptonate 7-phosphate + phosphate in the cytosol. 3-deoxy-D-arabino-heptulosonate 7-phosphate synthetase (EC 2.5.1.54), encoded by (Pseudomonas_E_qingdaonensis_S29_bc29__testmultiplegenomes.RAST.CDS.1654 or Pseudomonas_E_qingdaonensis_S29_bc29__testmultiplegenomes.RAST.CDS.2509 or Pseudomonas_E_qingdaonensis_S29_bc29__testmultiplegenomes.RAST.CDS.2508) and (Pseudomonas_E_qingdaonensis_S29_bc29__testmultiplegenomes.RAST.CDS.371 or Pseudomonas_E_qingdaonensis_S29_bc29__testmultiplegenomes.RAST.CDS.372).
- 2-Dehydro-3-deoxy-D-arabino-heptonate 7-phosphate -> 3-Dehydroquinate + phosphate in the cytosol. 3-dehydroquinate synthase (EC 4.2.3.4), encoded by Pseudomonas_E_qingdaonensis_S29_bc29__testmultiplegenomes.RAST.CDS.5273.
- 3-Dehydroquinate -> 3-Dehydroshikimate + H2O in the cytosol. 3-dehydroquinate dehydratase, irreversible (EC 4.2.1.10), encoded by Pseudomonas_E_qingdaonensis_S29_bc29__testmultiplegenomes.RAST.CDS.2341 or Pseudomonas_E_qingdaonensis_S29_bc29__testmultiplegenomes.RAST.CDS.4083.
- 3-Dehydroshikimate -> Protocatechuate + H2O in the cytosol. 3-Dehydroshikimate hydro-lyase (EC 4.2.1.118), encoded by Pseudomonas_E_qingdaonensis_S29_bc29__testmultiplegenomes.RAST.CDS.3039.
- 3-Dehydroshikimate + H+ + NADPH <-> NADP+ + Shikimate in the cytosol. shikimate dehydrogenase (EC 1.1.1.25, 1.1.1.282), encoded by Pseudomonas_E_qingdaonensis_S29_bc29__testmultiplegenomes.RAST.CDS.4719 or Pseudomonas_E_qingdaonensis_S29_bc29__testmultiplegenomes.RAST.CDS.2447 or Pseudomonas_E_qingdaonensis_S29_bc29__testmultiplegenomes.RAST.CDS.3968.
- ATP + Shikimate -> ADP + H+ + Shikimate 5-phosphate in the cytosol. shikimate kinase (EC 2.7.1.71), no gene assigned.
- Phosphoenolpyruvate + Shikimate 5-phosphate <-> 5-O-(1-Carboxyvinyl)-3-phosphoshikimate + phosphate in the cytosol. 3-phosphoshikimate 1-carboxyvinyltransferase (EC 2.5.1.19), encoded by (Pseudomonas_E_qingdaonensis_S29_bc29__testmultiplegenomes.RAST.CDS.289 or Pseudomonas_E_qingdaonensis_S29_bc29__testmultiplegenomes.RAST.CDS.290) or (Pseudomonas_E_qingdaonensis_S29_bc29__testmultiplegenomes.RAST.CDS.290 or Pseudomonas_E_qingdaonensis_S29_bc29__testmultiplegenomes.RAST.CDS.289).
- 5-O-(1-Carboxyvinyl)-3-phosphoshikimate -> chorismate + phosphate in the cytosol. chorismate synthase (EC 4.2.3.5), encoded by Pseudomonas_E_qingdaonensis_S29_bc29__testmultiplegenomes.RAST.CDS.331.
- chorismate -> Prephenate in the cytosol. chorismate mutase (EC 5.4.99.5), encoded by Pseudomonas_E_qingdaonensis_S29_bc29__testmultiplegenomes.RAST.CDS.288 or Pseudomonas_E_qingdaonensis_S29_bc29__testmultiplegenomes.RAST.CDS.288.
- H+ + Prephenate -> CO2 + H2O + keto-phenylpyruvate in the cytosol. prephenate dehydratase (EC 4.2.1.51, 4.2.1.91), encoded by Pseudomonas_E_qingdaonensis_S29_bc29__testmultiplegenomes.RAST.CDS.288 or Pseudomonas_E_qingdaonensis_S29_bc29__testmultiplegenomes.RAST.CDS.288.
- 2-Oxoglutarate + L-phenylalanine <-> L-glutamate + keto-phenylpyruvate in the cytosol. Phenylalanine Transaminase (EC 2.6.1.1, 2.6.1.5, 2.6.1.57), encoded by (Pseudomonas_E_qingdaonensis_S29_bc29__testmultiplegenomes.RAST.CDS.1536 or Pseudomonas_E_qingdaonensis_S29_bc29__testmultiplegenomes.RAST.CDS.434) or (Pseudomonas_E_qingdaonensis_S29_bc29__testmultiplegenomes.RAST.CDS.2938 or Pseudomonas_E_qingdaonensis_S29_bc29__testmultiplegenomes.RAST.CDS.434) or Pseudomonas_E_qingdaonensis_S29_bc29__testmultiplegenomes.RAST.CDS.3513 or (Pseudomonas_E_qingdaonensis_S29_bc29__testmultiplegenomes.RAST.CDS.2139 or Pseudomonas_E_qingdaonensis_S29_bc29__testmultiplegenomes.RAST.CDS.4582 or Pseudomonas_E_qingdaonensis_S29_bc29__testmultiplegenomes.RAST.CDS.1439 or Pseudomonas_E_qingdaonensis_S29_bc29__testmultiplegenomes.RAST.CDS.1319 or Pseudomonas_E_qingdaonensis_S29_bc29__testmultiplegenomes.RAST.CDS.730 or Pseudomonas_E_qingdaonensis_S29_bc29__testmultiplegenomes.RAST.CDS.3031 or Pseudomonas_E_qingdaonensis_S29_bc29__testmultiplegenomes.RAST.CDS.1440 or Pseudomonas_E_qingdaonensis_S29_bc29__testmultiplegenomes.RAST.CDS.1438 or Pseudomonas_E_qingdaonensis_S29_bc29__testmultiplegenomes.RAST.CDS.4936 or Pseudomonas_E_qingdaonensis_S29_bc29__testmultiplegenomes.RAST.CDS.2063 or Pseudomonas_E_qingdaonensis_S29_bc29__testmultiplegenomes.RAST.CDS.1348 or Pseudomonas_E_qingdaonensis_S29_bc29__testmultiplegenomes.RAST.CDS.2938 or Pseudomonas_E_qingdaonensis_S29_bc29__testmultiplegenomes.RAST.CDS.4935 or Pseudomonas_E_qingdaonensis_S29_bc29__testmultiplegenomes.RAST.CDS.2273 or Pseudomonas_E_qingdaonensis_S29_bc29__testmultiplegenomes.RAST.CDS.2267).
- O2 + keto-phenylpyruvate -> 2-Hydroxyphenylacetate + CO2 in the cytosol. Phenylpyruvate:Oxygen Oxidoreductase (Hydroxylating, Decarboxylating) (EC 1.13.11.27), encoded by Pseudomonas_E_qingdaonensis_S29_bc29__testmultiplegenomes.RAST.CDS.3971 or Pseudomonas_E_qingdaonensis_S29_bc29__testmultiplegenomes.RAST.CDS.1289.
- H2O + 2-Oxopent-4-enoate -> 4-Hydroxy-2-oxopentanoate in the cytosol. 2-oxopent-4-enoate hydratase (EC 4.2.1.80), encoded by Pseudomonas_E_qingdaonensis_S29_bc29__testmultiplegenomes.RAST.CDS.1069.
- 4-Hydroxy-2-oxopentanoate -> Acetaldehyde + Pyruvate in the cytosol. 4-hydroxy-2-oxopentanoate aldolase (EC 4.1.2, 4.1.2.n4, 4.1.3.39), encoded by Pseudomonas_E_qingdaonensis_S29_bc29__testmultiplegenomes.RAST.CDS.1076.
- O2 + L-phenylalanine + 5,6,7,8-tetrahydrobiopterin -> 6,7-dihydrobiopterin + H2O + L-tyrosine in the cytosol. L-Phenylalanine,tetrahydrobiopterin:oxygen oxidoreductase, encoded by Pseudomonas_E_qingdaonensis_S29_bc29__testmultiplegenomes.RAST.CDS.2936.
- O2 + L-phenylalanine + 5,6,7,8-tetrahydrobiopterin -> 4a-hydroxytetrahydrobiopterin + L-tyrosine in the cytosol. L-Phenylalanine, Tetrahydrobiopterin:Oxygen Oxidoreductase (4-Hydroxylating), encoded by Pseudomonas_E_qingdaonensis_S29_bc29__testmultiplegenomes.RAST.CDS.2936.
- H+ + L-phenylalanine -> CO2 + 2-phenylethanamine in the cytosol. L-Phenylalanine Carboxy-Lyase (EC 4.1.1.28, 4.1.1.53), encoded by Pseudomonas_E_qingdaonensis_S29_bc29__testmultiplegenomes.RAST.CDS.2359 or Pseudomonas_E_qingdaonensis_S29_bc29__testmultiplegenomes.RAST.CDS.2360.
- H+ + NADH + O2 + Phenylpropanoate -> cis-3-(3-carboxyethyl)-3,5-cyclohexadiene-1,2-diol + NAD+ in the cytosol. Phenylpropanoate Dioxygenase (EC 1.14.12.19), encoded by Pseudomonas_E_qingdaonensis_S29_bc29__testmultiplegenomes.RAST.CDS.1063 or Pseudomonas_E_qingdaonensis_S29_bc29__testmultiplegenomes.RAST.CDS.1065 or Pseudomonas_E_qingdaonensis_S29_bc29__testmultiplegenomes.RAST.CDS.1064.
- cis-3-(3-carboxyethyl)-3,5-cyclohexadiene-1,2-diol + NAD+ -> 3-(2,3-Dihydroxyphenyl)propanoate + H+ + NADH in the cytosol. 2,3-dihydroxyphenylpropionate dehydrogenase (EC 1.3.1.87), encoded by Pseudomonas_E_qingdaonensis_S29_bc29__testmultiplegenomes.RAST.CDS.1066.
- Pyrroloquinoline-quinone + Quinate -> 3-Dehydroquinate + Reduced pyrroloquinoline-quinone in the cytosol. Quinate:pyrroloquinoline-quinone 5-oxidoreductase (EC 1.1.5.8, 1.1.99.25), encoded by Pseudomonas_E_qingdaonensis_S29_bc29__testmultiplegenomes.RAST.CDS.1416 or Pseudomonas_E_qingdaonensis_S29_bc29__testmultiplegenomes.RAST.CDS.1417 or Pseudomonas_E_qingdaonensis_S29_bc29__testmultiplegenomes.RAST.CDS.866 or Pseudomonas_E_qingdaonensis_S29_bc29__testmultiplegenomes.RAST.CDS.867 or Pseudomonas_E_qingdaonensis_S29_bc29__testmultiplegenomes.RAST.CDS.5348.
- H2O + NAD+ + phenylacetaldehyde -> 2 H+ + NADH + phenylacetate in the cytosol. Phenylacetaldehyde:NAD+ Oxidoreductase Phenylalanine Metabolism Styrene Degradation, encoded by Pseudomonas_E_qingdaonensis_S29_bc29__testmultiplegenomes.RAST.CDS.1189.
- ATP + CoA + phenylacetate -> AMP + phenylacetyl-CoA(4-) + Diphosphate in the cytosol. Phenylacetate Coenzyme A Ligase (EC 6.2.1.30), encoded by Pseudomonas_E_qingdaonensis_S29_bc29__testmultiplegenomes.RAST.CDS.5967 or Pseudomonas_E_qingdaonensis_S29_bc29__testmultiplegenomes.RAST.CDS.1200 or Pseudomonas_E_qingdaonensis_S29_bc29__testmultiplegenomes.RAST.CDS.1199.

Genes: Pseudomonas_E_qingdaonensis_S29_bc29__testmultiplegenomes.RAST.CDS.288, Pseudomonas_E_qingdaonensis_S29_bc29__testmultiplegenomes.RAST.CDS.331, Pseudomonas_E_qingdaonensis_S29_bc29__testmultiplegenomes.RAST.CDS.1063, Pseudomonas_E_qingdaonensis_S29_bc29__testmultiplegenomes.RAST.CDS.1065, Pseudomonas_E_qingdaonensis_S29_bc29__testmultiplegenomes.RAST.CDS.1064, Pseudomonas_E_qingdaonensis_S29_bc29__testmultiplegenomes.RAST.CDS.1654, Pseudomonas_E_qingdaonensis_S29_bc29__testmultiplegenomes.RAST.CDS.2509, Pseudomonas_E_qingdaonensis_S29_bc29__testmultiplegenomes.RAST.CDS.2508, Pseudomonas_E_qingdaonensis_S29_bc29__testmultiplegenomes.RAST.CDS.371, Pseudomonas_E_qingdaonensis_S29_bc29__testmultiplegenomes.RAST.CDS.372, Pseudomonas_E_qingdaonensis_S29_bc29__testmultiplegenomes.RAST.CDS.1066, Pseudomonas_E_qingdaonensis_S29_bc29__testmultiplegenomes.RAST.CDS.5273, Pseudomonas_E_qingdaonensis_S29_bc29__testmultiplegenomes.RAST.CDS.2341, Pseudomonas_E_qingdaonensis_S29_bc29__testmultiplegenomes.RAST.CDS.4083, Pseudomonas_E_qingdaonensis_S29_bc29__testmultiplegenomes.RAST.CDS.3039, Pseudomonas_E_qingdaonensis_S29_bc29__testmultiplegenomes.RAST.CDS.1076, Pseudomonas_E_qingdaonensis_S29_bc29__testmultiplegenomes.RAST.CDS.1069, Pseudomonas_E_qingdaonensis_S29_bc29__testmultiplegenomes.RAST.CDS.5967, Pseudomonas_E_qingdaonensis_S29_bc29__testmultiplegenomes.RAST.CDS.1200, Pseudomonas_E_qingdaonensis_S29_bc29__testmultiplegenomes.RAST.CDS.1199, Pseudomonas_E_qingdaonensis_S29_bc29__testmultiplegenomes.RAST.CDS.2936, Pseudomonas_E_qingdaonensis_S29_bc29__testmultiplegenomes.RAST.CDS.1536, Pseudomonas_E_qingdaonensis_S29_bc29__testmultiplegenomes.RAST.CDS.434, Pseudomonas_E_qingdaonensis_S29_bc29__testmultiplegenomes.RAST.CDS.2938, Pseudomonas_E_qingdaonensis_S29_bc29__testmultiplegenomes.RAST.CDS.3513, Pseudomonas_E_qingdaonensis_S29_bc29__testmultiplegenomes.RAST.CDS.2139, Pseudomonas_E_qingdaonensis_S29_bc29__testmultiplegenomes.RAST.CDS.4582, Pseudomonas_E_qingdaonensis_S29_bc29__testmultiplegenomes.RAST.CDS.1439, Pseudomonas_E_qingdaonensis_S29_bc29__testmultiplegenomes.RAST.CDS.1319, Pseudomonas_E_qingdaonensis_S29_bc29__testmultiplegenomes.RAST.CDS.730, Pseudomonas_E_qingdaonensis_S29_bc29__testmultiplegenomes.RAST.CDS.3031, Pseudomonas_E_qingdaonensis_S29_bc29__testmultiplegenomes.RAST.CDS.1440, Pseudomonas_E_qingdaonensis_S29_bc29__testmultiplegenomes.RAST.CDS.1438, Pseudomonas_E_qingdaonensis_S29_bc29__testmultiplegenomes.RAST.CDS.4936, Pseudomonas_E_qingdaonensis_S29_bc29__testmultiplegenomes.RAST.CDS.2063, Pseudomonas_E_qingdaonensis_S29_bc29__testmultiplegenomes.RAST.CDS.1348, Pseudomonas_E_qingdaonensis_S29_bc29__testmultiplegenomes.RAST.CDS.4935, Pseudomonas_E_qingdaonensis_S29_bc29__testmultiplegenomes.RAST.CDS.2273, Pseudomonas_E_qingdaonensis_S29_bc29__testmultiplegenomes.RAST.CDS.2267, Pseudomonas_E_qingdaonensis_S29_bc29__testmultiplegenomes.RAST.CDS.2359, Pseudomonas_E_qingdaonensis_S29_bc29__testmultiplegenomes.RAST.CDS.2360, Pseudomonas_E_qingdaonensis_S29_bc29__testmultiplegenomes.RAST.CDS.3971, Pseudomonas_E_qingdaonensis_S29_bc29__testmultiplegenomes.RAST.CDS.1289, Pseudomonas_E_qingdaonensis_S29_bc29__testmultiplegenomes.RAST.CDS.289, Pseudomonas_E_qingdaonensis_S29_bc29__testmultiplegenomes.RAST.CDS.290, Pseudomonas_E_qingdaonensis_S29_bc29__testmultiplegenomes.RAST.CDS.1416, Pseudomonas_E_qingdaonensis_S29_bc29__testmultiplegenomes.RAST.CDS.1417, Pseudomonas_E_qingdaonensis_S29_bc29__testmultiplegenomes.RAST.CDS.866, Pseudomonas_E_qingdaonensis_S29_bc29__testmultiplegenomes.RAST.CDS.867, Pseudomonas_E_qingdaonensis_S29_bc29__testmultiplegenomes.RAST.CDS.5348, Pseudomonas_E_qingdaonensis_S29_bc29__testmultiplegenomes.RAST.CDS.4719, Pseudomonas_E_qingdaonensis_S29_bc29__testmultiplegenomes.RAST.CDS.2447, Pseudomonas_E_qingdaonensis_S29_bc29__testmultiplegenomes.RAST.CDS.3968, Pseudomonas_E_qingdaonensis_S29_bc29__testmultiplegenomes.RAST.CDS.1189